Sulfur metabolism in Prevotella scopos JCM 17725
Subsystem of 1236518.6 (emmamglass/ProbioticsAndWomensHealth), a genome-scale metabolic model of Prevotella scopos JCM 17725. It holds 3 reactions and 2 genes.
The model file names no subsystems; reactions are grouped by the subsystem or pathway that their identifiers have in BiGG, VMH, KEGG or MetaCyc, so a group may be only a fragment of its pathway.
The model names genes by KEGG entries, such as pmz:HMPREF0659_A5865. These are probably homologs, not this organism's own genes.

- H2O + 3-phosphoadenylylsulfate -> Phosphate + APS in the cytosol. 3'-Phospho-5'-Adenylyl Sulfate 3'-Phosphohydrolase (EC 3.1.3.7), encoded by pmz:HMPREF0659_A5865.
- Decylubiquinone + 2 H2S2O3 <-> Decylubiquinol + Tetrathionate in the cytosol. thiosulfate:6-decylubiquinone oxidoreductase (EC 1.8.5.2), encoded by clg:Calag_1231.
- H2O + Homocysteine -> NH3 + H+ + 2-Oxobutyrate + H2S in the cytosol. L-Homocysteine Hydrogen-Sulfide-Lyase (Deaminating; 2-Oxobutanoate-Forming) (EC 4.4.1.2), no gene assigned.